AGORA 1.03 Porphyromonas somerae DSM 23386: Lipopolysaccharide biosynthesis
Organism: Porphyromonas somerae DSM 23386
30 reactions and 9 genes.

reaction | equation | compartment | EC | gene rule | PMID
KDOPSr: 3-deoxy-D-manno-octulosonic-acid 8-phosphate synthease, reversible | D-Arabinose 5-phosphate + H2O + Phosphoenolpyruvate <-> 3-Deoxy-D-manno-octulosonate 8-phosphate + phosphate | cytosol | - | unknown gene | -
KDOPP: 3-deoxy-manno-octulosonate-8-phosphatase | H2O + 3-Deoxy-D-manno-octulosonate 8-phosphate -> 3-Deoxy-D-manno-2-octulosonate + phosphate | cytosol | 3.1.3.45 | g.29662.CDS.373 | -
KDOCT2: 3-deoxy-manno-octulosonate cytidylyltransferase | CTP + 3-Deoxy-D-manno-2-octulosonate -> CMP-3-deoxy-D-manno-octulosonate + Diphosphate | cytosol | 2.7.7.38 | g.29662.CDS.146 | -
CDOSKT: 3-deoxy-D-manno-octulosonic acid transferase | CMP-3-deoxy-D-manno-octulosonate + KDO-lipid IV(A) <-> CMP + H+ + KDO(2)-lipid IV(A) | cytosol | - | unknown gene | -
EDTXS1: Endotoxin Synthesis (lauroyl transferase) | Dodecanoyl-ACP (n-C12:0ACP) + KDO(2)-lipid IV(A) -> acyl carrier protein + KDO(2)-lipid IV(A) with laurate | cytosol | 2.3.1.241 | g.29662.CDS.81 | -
EDTXS2: Endotoxin Synthesis (myristoyl transferase) | KDO(2)-lipid IV(A) with laurate + Myristoyl-ACP (n-C14:0ACP) -> acyl carrier protein + KDO(2)-lipid (A) | cytosol | 2.3.1.243 | unknown gene | -
HEPT1: heptosyltransferase I (LPS core synthesis) | ADP-L-glycero-D-manno-heptose + KDO(2)-lipid (A) -> ADP + H+ + heptosyl-kdo2-lipidA | cytosol | 2.4 | unknown gene | -
HEPT2: heptosyltransferase II (LPS core synthesis) | ADP-L-glycero-D-manno-heptose + heptosyl-kdo2-lipidA -> ADP + H+ + heptosyl-heptosyl-kdo2-lipidA | cytosol | 2 | unknown gene | -
HEPK1: LPS heptose kinase I (LPS core synthesis) | ATP + heptosyl-heptosyl-kdo2-lipidA -> ADP + H+ + phospho-heptosyl-heptosyl-kdo2-lipidA | cytosol | - | unknown gene | -
HEPT3: heptosyltransferase III (LPS core synthesis) | ADP-L-glycero-D-manno-heptose + phospho-heptosyl-heptosyl-kdo2-lipidA -> ADP + H+ + heptosyl-phospho-heptosyl-heptosyl-kdo2-lipidA | cytosol | - | unknown gene | -
HEPK2: LPS heptose kinase II (LPS core synthesis) | ATP + heptosyl-phospho-heptosyl-heptosyl-kdo2-lipidA -> ADP + H+ + phospho-heptosyl-phospho-heptosyl-heptosyl-kdo2-lipidA | cytosol | - | unknown gene | -
MOAT3C: 3-deoxy-D-manno-octulosonic acid transferase III (LPS core biosynthesis) | CMP-3-deoxy-D-manno-octulosonate + phospho-heptosyl-phospho-heptosyl-heptosyl-kdo2-lipidA -> CMP + H+ + kdo-phospho-heptosyl-phospho-heptosyl-heptosyl-kdo2-lipidA | cytosol | - | unknown gene | -
RHAT1: rhamnosyltransferase I (LPS core biosynthesis) | dTDP-L-rhamnose + kdo-phospho-heptosyl-phospho-heptosyl-heptosyl-kdo2-lipidA -> dTDP + H+ + inner core oligosaccharide lipid A (E coli) | cytosol | - | unknown gene | -
GLCTR1: glucosyltransferase I (LPS core synthesis) | inner core oligosaccharide lipid A (E coli) + UDPglucose -> glucosyl-inner core oligosaccharide lipid A + H+ + UDP | cytosol | - | unknown gene | -
GALT1: galactosyltransferase I (LPS core synthesis) | glucosyl-inner core oligosaccharide lipid A + UDPglucose -> galactosyl-glucosyl-inner core oligosaccharide lipid A + H+ + UDP | cytosol | - | unknown gene | -
GLCTR2: glucosyltransferase II (LPS core synthesis) | galactosyl-glucosyl-inner core oligosaccharide lipid A + UDPglucose -> glucosyl-galactosyl-glucosyl-inner core oligosaccharide lipid A + H+ + UDP | cytosol | - | unknown gene | -
GLCTR3: glucosyltransferase III (LPS core synthesis) | glucosyl-galactosyl-glucosyl-inner core oligosaccharide lipid A + UDPglucose -> glucosyl-glucosyl-galactosyl-glucosyl-inner core oligosaccharide lipid A + H+ + UDP | cytosol | - | unknown gene | -
HEPT4: heptosyltransferase IV (LPS core synthesis) | ADP-L-glycero-D-manno-heptose + glucosyl-glucosyl-galactosyl-glucosyl-inner core oligosaccharide lipid A -> ADP + core oligosaccharide lipid A + H+ | cytosol | 2.4.1.56 | unknown gene | -
MOAT: 3-deoxy-D-manno-octulosonic acid transferase | CMP-3-deoxy-D-manno-octulosonate + 2,3,23-Tetrakis(beta-hydroxymyristoyl)-D-glucosaminyl-1,6-beta-D-glucosamine 1,4-bisphosphate -> CMP + H+ + KDO-lipid IV(A) | cytosol | 2.4.99.12 | unknown gene | -
S7PIr: sedoheptulose 7-phosphate isomerase (reversible) | Sedoheptulose 7-phosphate <-> D-Glycero-D-manno-heptose 7-phosphate | cytosol | - | unknown gene | -
GMHEPK: D-glycero-D-manno-heptose 7-phosphate kinase | ATP + D-Glycero-D-manno-heptose 7-phosphate -> ADP + D-Glycero-D-manno-heptose 1,7-bisphosphate + H+ | cytosol | - | unknown gene | -
GMHEPPA: D-glycero-D-manno-heptose 1,7-bisphosphate phosphatase | D-Glycero-D-manno-heptose 1,7-bisphosphate + H2O -> D-Glycero-D-manno-heptose 1-phosphate + phosphate | cytosol | - | unknown gene | -
GMHEPAT: D-glycero-D-manno-hepose 1-phosphate adenyltransferase | ATP + D-Glycero-D-manno-heptose 1-phosphate + H+ -> ADP-D-glycero-D-manno-heptose + Diphosphate | cytosol | 2.7.7.70 | unknown gene | -
AGMHE: ADP-D-glycero-D-manno-heptose epimerase | ADP-D-glycero-D-manno-heptose -> ADP-L-glycero-D-manno-heptose | cytosol | 5.1.3.20 | unknown gene | -
TDPDRRr: dTDP-4-dehydrorhamnose reductase, reversible | dTDP-4-dehydro-6-deoxy-L-mannose(2-) + H+ + NADPH <-> dTDP-L-rhamnose + NADP+ | cytosol | - | g.29662.CDS.387 or g.29662.CDS.387 | -
UHGADA: UDP-3-O-acetylglucosamine deacetylase | H2O + UDP-3-O-(3-hydroxytetradecanoyl)-N-acetylglucosamine -> acetate + UDP-3-O-(3-hydroxytetradecanoyl)-D-glucosamine | cytosol | 3.5.1.108 | unknown gene | -
U23GAAT: UDP-3-O-(3-hydroxymyristoyl)glucosamine acyltransferase | (R)-3-Hydroxytetradecanoyl-[acyl-carrier protein] + UDP-3-O-(3-hydroxytetradecanoyl)-D-glucosamine -> acyl carrier protein + H+ + UDP-2,3-bis(3-hydroxytetradecanoyl)glucosamine | cytosol | 2.3.1.191 | g.29662.CDS.1028 | -
LPADSS: Lipid A disaccaride synthase | 2,3-Bis(3-hydroxytetradecanoyl)-beta-D-glucosaminyl 1-phosphate + UDP-2,3-bis(3-hydroxytetradecanoyl)glucosamine -> H+ + Lipid A Disaccharide + UDP | cytosol | 2.4.1.182 | g.29662.CDS.1212 or g.29662.CDS.1857 | -
TDSK: Tetraacyldisaccharide 4kinase | ATP + Lipid A Disaccharide -> ADP + H+ + 2,3,23-Tetrakis(beta-hydroxymyristoyl)-D-glucosaminyl-1,6-beta-D-glucosamine 1,4-bisphosphate | cytosol | 2.7.1.130 | g.29662.CDS.904 | -
USHD: UDP-sugar hydrolase | H2O + UDP-2,3-bis(3-hydroxytetradecanoyl)glucosamine -> 2 H+ + 2,3-Bis(3-hydroxytetradecanoyl)-beta-D-glucosaminyl 1-phosphate + UMP | cytosol | 3.6.1.54 | g.29662.CDS.1333 | -